# Sulfur cycle - Salmonella enterica subsp. enterica serovar Newport USMARC-S3124.1
KEGG pathway senn01320
Organism: Salmonella enterica subsp. enterica serovar Newport USMARC-S3124.1 (Prokaryotes > Bacteria > Enterobacteria > Salmonella)
Genes are placed on KEGG's reference pathway by orthology. The organism may not use every step.
Class: Pathway map

[Assimilatory sulfate reduction, sulfate => H2S (module M00176, complete in this genome)]
(1) Sulfate => Adenylyl sulfate. ATP + Sulfate <=> Diphosphate + Adenylyl sulfate (R00529, EC 2.7.7.4). Catalysed by sulfate adenylyltransferase subunit 1: SN31241_40280; sulfate adenylyltransferase subunit 2: SN31241_40290.
(2) Adenylyl sulfate => 3'-Phosphoadenylyl sulfate. ATP + Adenylyl sulfate <=> ADP + 3'-Phosphoadenylyl sulfate (R00509, EC 2.7.1.25). Catalysed by adenylylsulfate kinase: SN31241_40270.
(3) 3'-Phosphoadenylyl sulfate => Sulfite. Thioredoxin + 3'-Phosphoadenylyl sulfate <=> Thioredoxin disulfide + Sulfite + Adenosine 3',5'-bisphosphate (R02021, EC 1.8.4.8). Catalysed by phosphoadenosine phosphosulfate reductase: SN31241_40450.
(4) Sulfite => Hydrogen sulfide. Hydrogen sulfide + 3 NADP+ + 3 H2O <=> Sulfite + 3 NADPH + 3 H+ (R00858, EC 1.8.1.2). Catalysed by sulfite reductase (NADPH) flavoprotein alpha-component: SN31241_40470; sulfite reductase (NADPH) hemoprotein beta-component: SN31241_40460.

[Further reactions]
- Hydrogen sulfide => L-Cysteine. O-Acetyl-L-serine + Hydrogen sulfide <=> L-Cysteine + Acetate (R00897, EC 2.5.1.47). Catalysed by cysteine synthase: SN31241_14610, SN31241_35350.
- Links Tetrathionate and Thiosulfate. Tetrathionate + 2 e- <=> 2 Thiosulfate (R10150). Catalysed by tetrathionate reductase subunit A: SN31241_24550; tetrathionate reductase subunit B: SN31241_24570; tetrathionate reductase subunit C: SN31241_24560.

[Modules complete in this genome]
- Cysteine biosynthesis, serine => cysteine (M00021)
- Assimilatory sulfate reduction, sulfate => H2S (M00176)
